1403335.5 (emmamglass/Bacterial_Pathogens_GENRE_Database): Monoterpenoid biosynthesis
Organism: Porphyromonas gingivalis 381
3 reactions and 1 gene.
The model file names no subsystems; reactions are grouped by the subsystem or pathway that their identifiers have in BiGG, VMH, KEGG or MetaCyc, so a group may be only a fragment of its pathway.

- Limonene + NADPH + O2 + H+ -> (-)-trans-Carveol + H2O + NADP in the cytosol. (-)-Limonene,NADPH:oxygen oxidoreductase (6-hydroxylating) (EC 1.14.13.48), encoded by ag:AAC25032.
- NADP + (-)-trans-Carveol <-> Carvol + NADPH + H+ in the cytosol. Carveol Dehydrogenase (EC 1.1.1.243), encoded by ag:AAC25032.
- NADPH + O2 + H+ + Limonene -> Perillyl alcohol + H2O + NADP in the cytosol. (-)-Limonene,NADPH:oxygen oxidoreductase (7-hydroxylating) (EC 1.14.13.49), encoded by ag:AAC25032.